Galactose metabolism in an organism or community that the file does not name
Subsystem of SRR9274674.asm1 (Gibbons-Lab/2021_microbiome_course_data), a genome-scale metabolic model of an organism or community that the file does not name. It holds 5 reactions and 4 genes.
The model file names no subsystems; reactions are grouped by the subsystem or pathway that their identifiers have in BiGG, VMH, KEGG or MetaCyc, so a group may be only a fragment of its pathway.

1. Galactose-6-phosphate isomerase (GAL6PI)
   D-Galactose 6-phosphate <-> D-Tagatose 6-phosphate  (cytosol)

2. CT6PT
   CTP + D-Tagatose 6-phosphate -> CDP + H+ + D-Tagatose 1,6-biphosphate  (cytosol)
   Genes: k141_296_76

3. UT6PT
   D-Tagatose 6-phosphate + UTP -> H+ + D-Tagatose 1,6-biphosphate + UDP  (cytosol)
   Genes: k141_296_76

4. Aldose 1-epimerase (galactose) (GALM2), EC 5.1.3.3
   Beta D-Galactose -> D-Galactose  (cytosol)
   Genes: k141_111_3 or k141_135_206

5. Raffinose galactohydrolase (RAFGH), EC 3.2.1.22
   H2O + Raffinose -> D-Galactose + Sucrose  (cytosol)
   Genes: k141_56_4